acrylate degradation in Brevundimonas naejangsanensis
Subsystem of Brevundimonas-naejangsanensis (paromita98/RECONSTRUCTION-OF-GENOME-SCALE-METABOLIC-MODEL), a genome-scale metabolic model of Brevundimonas naejangsanensis. It holds 10 reactions and 5 genes.

1. 3-Hydroxypropionyl-CoA hydro-lyase (rxn02181_c0), EC 4.2.1.17
   3-Hydroxypropanoyl-CoA <-> H2O + Acrylyl-CoA  (cytosol)
   Genes: NZ_CP032707_1_191874_189739 or NZ_CP032707_1_851666_853837
   KEGG R03045; MetaNetX MNXR100691

2. rxn02260 (rxn02260_c0), EC 3.1.2.4
   H2O + 3-Hydroxypropanoyl-CoA -> 2 H+ + CoA + Hydracrylic acid  (cytosol)
   Genes: NZ_CP032707_1_2956332_2955298
   KEGG R03157; MetaNetX MNXR107991

3. 3-hydroxypropanoate:NAD+ oxidoreductase (rxn01174_c0), EC 1.1.1.59
   NAD + Hydracrylic acid <-> H+ + NADH + 3-Oxopropanoate  (cytosol)
   KEGG R01608; MetaNetX MNXR94902

4. 3-Oxopropanoate:NAD+ oxidoreductase (decarboxylating, CoA-acetylating) (rxn00501_c0), EC 1.2.1.18
   NAD + CoA + 3-Oxopropanoate -> CO2 + NADH + Acetyl-CoA  (cytosol)
   Genes: NZ_CP032707_1_1326563_1327969 or NZ_CP032707_1_153547_152096
   KEGG R00705; MetaNetX MNXR101665

5. 3-Oxopropanoate:NADP+ oxidoreductase (decarboxylating, CoA-acetylating) (rxn00502_c0), EC 1.2.1.18
   NADP + CoA + 3-Oxopropanoate -> CO2 + NADPH + Acetyl-CoA  (cytosol)
   Genes: NZ_CP032707_1_1326563_1327969 or NZ_CP032707_1_153547_152096
   KEGG R00706; MetaNetX MNXR106650

6. 3-oxopropanoate:NADP+ oxidoreductase (CoA-malonylating) (rxn00532_c0), EC 1.2.1.18
   NADP + CoA + 3-Oxopropanoate <-> H+ + NADPH + Malonyl-CoA  (cytosol)
   Genes: NZ_CP032707_1_1326563_1327969 or NZ_CP032707_1_153547_152096
   KEGG R00740; MetaNetX MNXR106663

7. rxn02261 (rxn02261_c0), EC 3.1.2.4
   H2O + 3-Hydroxypropanoyl-CoA -> 2 H+ + CoA + Hydracrylic acid  (cytosol)
   Genes: NZ_CP032707_1_2956332_2955298
   KEGG R03158; MetaNetX MNXR94900

8. 3-Hydroxy-2-methylpropanoyl-CoA hydrolase (rxn02406_c0), EC 3.1.2.4
   H2O + 3-Hydroxyisobutyryl-CoA -> 2 H+ + CoA + 3-Hydroxyisobutyrate  (cytosol)
   Genes: NZ_CP032707_1_2956332_2955298
   KEGG R03352; MetaNetX MNXR108112

9. (S)-3-Hydroxyisobutyryl-CoA hydrolase (rxn03433_c0), EC 3.1.2.4
   H2O + (S)-3-Hydroxyisobutyryl-CoA -> H+ + CoA + 3-Hydroxyisobutyrate  (cytosol)
   Genes: NZ_CP032707_1_2956332_2955298

10. 3-Hydroxy-2-methylpropanoyl-CoA hydrolase (rxn15401_c0), EC 3.1.2.4
   H2O + 3-Hydroxyisobutyryl-CoA -> 2 H+ + CoA + (2R)-3-hydroxy-2-methylpropanoate  (cytosol)
   Genes: NZ_CP032707_1_2956332_2955298